Fatty Acid Oxidation (Hexanoate) (SMP0378437, PW385340)

Organism: Escherichia coli O111:H- str. 11128
Category: Metabolite Pathway / Metabolic
Propagated by homology from SMP0001035

Summary:
Fatty acid oxidation is also known as beta-oxidation. Fatty acids are an important energy source because they are anhydrous and can be reduced. Fatty acids are good sources of energy as they yield more energy than carbohydrates. The fatty acid oxidation pathway degrades fatty acids into acetyl-CoA under anaerobic and aerobic conditions. Enzymes of this pathway can process short and long chain fatty acids. The first step in the pathway is the conversion of acyl-CoA to enoyl-CoA. The pathway continues in a cycle, each turn removing two carbon atoms from the input acyl-CoA to produce acetyl-CoA. Each turn also produces NADH.